Arginine and Proline Metabolism in an organism or community that the file does not name
Subsystem of target_model_Cluster32_terpene_nrps (kaist-sbml/gem), a genome-scale metabolic model of an organism or community that the file does not name. It holds 35 reactions and 70 genes.

1. L-4-hydroxyglutamate semialdehyde dehydrogenase, EC 1.2.1, 1.2.1.88
   NAD+ + L-4-Hydroxyglutamate semialdehyde + H2O -> L-erythro-4-Hydroxyglutamate + NADH + 2 H+  (cytoplasm)
   Genes: SVEN_RS25780

2. L-erythro-4-Hydroxyglutamate:2-oxoglutarate aminotransferase, EC 2.6.1.23
   L-erythro-4-Hydroxyglutamate + 2-Oxoglutarate -> L-Glutamate + 4-Hydroxy-2-oxoglutarate  (cytoplasm)
   Genes: SVEN_RS23155 or SVEN_RS07920 or SVEN_RS21525 or SVEN_RS16920

3. 2-dehydro-3-deoxy-phosphogluconate aldolase, EC 4.1.3.16, 4.1.3.42
   4-Hydroxy-2-oxoglutarate <-> Pyruvate + Glyoxylate  (cytoplasm)
   Genes: SCO0852 or SVEN_RS09780 or SCO3495

4. N-acetylglutamate synthase, EC 2.3.1.1
   L-Glutamate + Acetyl-CoA -> CoA + H+ + N-Acetyl-L-glutamate  (cytoplasm)
   Genes: SVEN_RS05735 or SVEN_RS35005

5. acetylglutamate kinase, EC 2.7.2.8
   N-Acetyl-L-glutamate + ATP -> N-Acetyl-L-glutamyl 5-phosphate + ADP  (cytoplasm)
   Genes: SVEN_RS35000 or SVEN_RS05730

6. N-acetyl-g-glutamyl-phosphate reductase, EC 1.2.1.38
   N-Acetyl-L-glutamate 5-semialdehyde + NADP+ + Phosphate <-> N-Acetyl-L-glutamyl 5-phosphate + NADPH + H+  (cytoplasm)
   Genes: SVEN_RS05740 or SVEN_RS35010

7. ornithine transacetylase, EC 2.3.1.35
   L-Glutamate + N2-Acetyl-L-ornithine <-> Ornithine + N-Acetyl-L-glutamate  (cytoplasm)
   Genes: SVEN_RS05735 or SVEN_RS35005

8. ornithine carbamoyltransferase (irreversible)
   Ornithine + Carbamoyl phosphate -> Phosphate + H+ + L-Citrulline  (cytoplasm)
   Genes: SVEN_RS28770

9. argininosuccinate synthase, EC 6.3.4.5
   L-Aspartate + ATP + L-Citrulline -> AMP + H+ + Diphosphate + N(omega)-(L-Arginino)succinate  (cytoplasm)
   Genes: SVEN_RS05745

10. argininosuccinate lyase, EC 4.3.2.1
   N(omega)-(L-Arginino)succinate <-> L-Arginine + Fumarate  (cytoplasm)
   Genes: SVEN_RS05710

11. Arginine Deiminase
   H2O + L-Arginine -> L-Citrulline + Ammonium  (cytoplasm)
   Genes: SVEN_RS35190 or SVEN_RS28765

12. Ornithine Decarboxylase, EC 4.1.1.17
   Ornithine + H+ -> Putrescine + CO2  (cytoplasm)
   Genes: SCO6035

13. Putrescine Transaminase, EC 2.6.1.29, 2.6.1.82
   2-Oxoglutarate + Putrescine -> L-Glutamate + 4-Aminobutanal  (cytoplasm)
   Genes: SVEN_RS27175 or SVEN_RS05725 or SVEN_RS26385 or SVEN_RS31975 or SVEN_RS34995 or SVEN_RS24265 or SVEN_RS01080 or SVEN_RS16710 or SVEN_RS26500 or SVEN_RS30585 or SVEN_RS22390

14. Aminobutyraldehyde dehydrogenase, EC 1.2.1.-, 1.2.1.19, 1.2.1.3
   NAD+ + 4-Aminobutanal + H2O -> 4-Aminobutanoate + NADH + 2 H+  (cytoplasm)
   Genes: SVEN_RS26395 or SVEN_RS10005 or SVEN_RS35375 or SVEN_RS05885 or SVEN_RS06470 or SVEN_RS12415 or SVEN_RS22155 or SVEN_RS01540 or SVEN_RS22740 or SVEN_RS00585 or SVEN_RS27650 or SVEN_RS26525 or SVEN_RS00940 or SVEN_RS16190 or SVEN_RS02380 or SVEN_RS33565 or SVEN_RS15285 or SVEN_RS26455

15. 4-aminobutyrate transaminase, EC 2.6.1.19
   4-Aminobutanoate + 2-Oxoglutarate -> L-Glutamate + Succinic semialdehyde  (cytoplasm)
   Genes: SVEN_RS27175 or SVEN_RS05725 or SVEN_RS26385 or SVEN_RS31975 or SVEN_RS34995 or SVEN_RS24265 or SVEN_RS01080 or SVEN_RS16710 or SVEN_RS26500 or SVEN_RS30585 or SVEN_RS22390

16. acetylornithine transaminase, EC 2.6.1.11
   N2-Acetyl-L-ornithine + 2-Oxoglutarate <-> L-Glutamate + N-Acetyl-L-glutamate 5-semialdehyde  (cytoplasm)
   Genes: SVEN_RS27175 or SVEN_RS05725 or SVEN_RS31975 or SVEN_RS34995 or SVEN_RS01080 or SVEN_RS26500 or SVEN_RS30585 or SVEN_RS22390

17. glutamate 5-kinase, EC 2.7.2.11
   ATP + L-Glutamate -> L-Glutamate 5-phosphate + ADP  (cytoplasm)
   Genes: SVEN_RS11660

18. glutamate-5-semialdehyde dehydrogenase, EC 1.2.1.41
   NADPH + L-Glutamate 5-phosphate + H+ -> Phosphate + NADP+ + L-Glutamate 5-semialdehyde  (cytoplasm)
   Genes: SVEN_RS11650

19. L-glutamate 5-semialdehyde dehydratase (spontaneous)
   L-Glutamate 5-semialdehyde -> 1-Pyrroline-5-carboxylate + H+ + H2O  (cytoplasm)
   Genes: none (spontaneous)

20. 1-pyrroline-5-carboxylate dehydrogenase, EC 1.2.1.88, 1.5.1.12
   NAD+ + 2 H2O + 1-Pyrroline-5-carboxylate -> L-Glutamate + NADH + H+  (cytoplasm)
   Genes: SVEN_RS25780

21. pyrroline-5-carboxylate reductase, EC 1.5.1.2
   1-Pyrroline-5-carboxylate + 2 H+ + NADPH -> L-Proline + NADP+  (cytoplasm)
   Genes: SVEN_RS15820

22. L-Glutamate 5-semialdehyde:NAD+ oxidoreductase, EC 1.2.1.88, 1.5.1.12
   NAD+ + H2O + L-Glutamate 5-semialdehyde -> L-Glutamate + NADH + 2 H+  (cytoplasm)
   Genes: SVEN_RS25780

23. succinate-semialdehyde dehydrogenase (NADP), EC 1.2.1.16, 1.2.1.79
   Succinic semialdehyde + NADP+ + H2O -> NADPH + Succinate + 2 H+  (cytoplasm)
   Genes: SVEN_RS26395 or SVEN_RS10005 or SVEN_RS35375 or SVEN_RS05885 or SVEN_RS06470 or SVEN_RS12415 or SVEN_RS22155 or SVEN_RS01540 or SVEN_RS22740 or SVEN_RS00585 or SVEN_RS27650 or SVEN_RS26525 or SVEN_RS00940 or SVEN_RS16190 or SVEN_RS02380 or SVEN_RS33565 or SVEN_RS15285 or SVEN_RS26455 or SVEN_RS26395 or SVEN_RS10005 or SVEN_RS35375 or SVEN_RS05885 or SVEN_RS06470 or SVEN_RS12415 or SVEN_RS22155 or SVEN_RS01540 or SVEN_RS22740 or SVEN_RS00585 or SVEN_RS27650 or SVEN_RS26525 or SVEN_RS00940 or SVEN_RS16190 or SVEN_RS02380 or SVEN_RS33565 or SVEN_RS15285 or SVEN_RS26455

24. ornithine transaminase, EC 2.6.1.13
   Ornithine + 2-Oxoglutarate -> L-Glutamate + L-Glutamate 5-semialdehyde  (cytoplasm)
   Genes: SVEN_RS27175 or SVEN_RS05725 or SVEN_RS26385 or SVEN_RS31975 or SVEN_RS34995 or SVEN_RS01080 or SVEN_RS16710 or SVEN_RS26500 or SVEN_RS27085 or SVEN_RS30585 or SVEN_RS22390

25. adenosylmethionine decarboxylase, EC 4.1.1.50
   S-Adenosyl-L-methionine + H+ -> CO2 + S-Adenosylmethioninamine  (cytoplasm)

26. aminopropylcadaverine synthase, EC 2.5.1, 2.5.1.16
   S-Adenosylmethioninamine + 1,5-Diaminopentane -> 5-Methylthioadenosine + H+ + N-3-aminopropyl-1,5-diaminopentane  (cytoplasm)
   Genes: SVEN_RS16900

27. methylthioadenosine nucleosidase, EC 3.2.2.16, 3.2.2.9
   5-Methylthioadenosine + H2O -> 5-Methylthio-D-ribose + Adenine  (cytoplasm)
   Genes: SCO5431

28. agmatine deiminase
   Agmatine + H2O -> N-Carbamoylputrescine + Ammonium  (cytoplasm)
   Genes: SVEN_RS35165 or SVEN_RS35135 or SVEN_RS35120 or SVEN_RS25830

29. N-carbamoylputrescine amidase
   H2O + 2 H+ + N-Carbamoylputrescine -> Putrescine + Ammonium + CO2  (cytoplasm)
   Genes: SVEN_RS30580

30. agmatinase, EC 3.5.3.11
   Agmatine + H2O -> Urea + Putrescine  (cytoplasm)
   Genes: SVEN_RS12570

31. urease, EC 3.5.1.5
   Urea + 2 H+ + H2O -> 2 Ammonium + CO2  (cytoplasm)
   Genes: (SVEN_RS04030 and SVEN_RS04035 and SVEN_RS04040) or (SCO5525 and SVEN_RS04030)

32. aminopeptidase (pro-gly)
   L-Prolinylglycine + H2O -> L-Proline + Glycine  (cytoplasm)
   Genes: SVEN_RS11905 or SVEN_RS11955 or SVEN_RS08090 or SVEN_RS11905 or SVEN_RS11955 or SVEN_RS08090

33. carbamoyl-phosphate synthase (glutamine-hydrolysing), EC 6.3.5.5
   L-Glutamine + H2O + Bicarbonate + 2 ATP -> L-Glutamate + 2 ADP + 2 H+ + Phosphate + Carbamoyl phosphate  (cytoplasm)
   Genes: SVEN_RS05265 and SVEN_RS05270

34. L-hydroxyproline reductase (NADP), EC 1.5.1.12, 1.5.1.2
   2 H+ + L-1-Pyrroline-3-hydroxy-5-carboxylate + NADPH -> NADP+ + trans-4-Hydroxy-L-proline  (cytoplasm)
   Genes: SVEN_RS15820

35. L-1-pyrroline-3-hydroxy-5-carboxylate dehydrogenase, EC 1.2.1.88, 1.5.1, 1.5.1.12
   NAD+ + 2 H2O + L-1-Pyrroline-3-hydroxy-5-carboxylate -> L-erythro-4-Hydroxyglutamate + NADH + H+  (cytoplasm)
   Genes: SVEN_RS25780